A KEGG organism pathway
Organism: Xanthomonas citri pv. citri mf20 (Prokaryotes > Bacteria > other Gammaproteobacteria > Xanthomonas) (part 3 of 8)
The steps and any description are KEGG's general ones. This genome's genes are matched to them by orthology.

[Reaction sequence 20]
6) Succinate <=> Fumarate. Reaction R02164 (J172_02227, J172_02229, J172_02225, J172_02226), as in step 8 of reaction sequence 3.
7) Fumarate <=> (S)-Malate. Reaction R01082 (J172_01598, J172_01685), as in step 9 of reaction sequence 3.
8) (S)-Malate <=> Oxaloacetate. Reaction R00342 (J172_01124), as in step 10 of reaction sequence 3.

[Reaction sequence 21]
1) Phosphoenolpyruvate + D-Erythrose 4-phosphate <=> 2-Dehydro-3-deoxy-D-arabino-heptonate 7-phosphate. Phosphoenolpyruvate + D-Erythrose 4-phosphate + H2O <=> 2-Dehydro-3-deoxy-D-arabino-heptonate 7-phosphate + Orthophosphate (R01826, EC 2.5.1.54). Catalysed by 3-deoxy-7-phosphoheptulonate synthase: J172_00658, J172_01118.
2) 2-Dehydro-3-deoxy-D-arabino-heptonate 7-phosphate <=> 3-Dehydroquinate. 2-Dehydro-3-deoxy-D-arabino-heptonate 7-phosphate <=> 3-Dehydroquinate + Orthophosphate (R03083, EC 4.2.3.4). Catalysed by 3-dehydroquinate synthase: J172_03188.
3) 3-Dehydroquinate <=> 3-Dehydroshikimate. 3-Dehydroquinate <=> 3-Dehydroshikimate + H2O (R03084, EC 4.2.1.10). Catalysed by 3-dehydroquinate dehydratase I: J172_04373; 3-dehydroquinate dehydratase II: J172_00645.
4) 3-Dehydroshikimate <=> Shikimate. Shikimate + NADP+ <=> 3-Dehydroshikimate + NADPH + H+ (R02413, EC 1.1.1.25). Catalysed by shikimate dehydrogenase: J172_04202.
5) Shikimate <=> Shikimate 3-phosphate. ATP + Shikimate <=> ADP + Shikimate 3-phosphate (R02412, EC 2.7.1.71). Catalysed by shikimate kinase: J172_03187.
6) Shikimate 3-phosphate <=> 5-O-(1-Carboxyvinyl)-3-phosphoshikimate. Phosphoenolpyruvate + Shikimate 3-phosphate <=> Orthophosphate + 5-O-(1-Carboxyvinyl)-3-phosphoshikimate (R03460, EC 2.5.1.19). Catalysed by 3-phosphoshikimate 1-carboxyvinyltransferase: J172_01794.
7) 5-O-(1-Carboxyvinyl)-3-phosphoshikimate <=> Chorismate. 5-O-(1-Carboxyvinyl)-3-phosphoshikimate <=> Chorismate + Orthophosphate (R01714, EC 4.2.3.5). Catalysed by chorismate synthase: J172_02898.

[Reaction sequence 22]
1) D-Fructose 6-phosphate <=> D-Glucosamine 6-phosphate. L-Glutamine + D-Fructose 6-phosphate <=> L-Glutamate + D-Glucosamine 6-phosphate (R00768, EC 2.6.1.16). Catalysed by glutamine---fructose-6-phosphate transaminase (isomerizing): J172_00827, J172_03813.
2) D-Glucosamine 6-phosphate <=> alpha-D-Glucosamine 1-phosphate. alpha-D-Glucosamine 1-phosphate <=> D-Glucosamine 6-phosphate (R02060, EC 5.4.2.10). Catalysed by phosphoglucosamine mutase: J172_02885.
3) alpha-D-Glucosamine 1-phosphate <=> N-Acetyl-alpha-D-glucosamine 1-phosphate. Acetyl-CoA + alpha-D-Glucosamine 1-phosphate <=> CoA + N-Acetyl-alpha-D-glucosamine 1-phosphate (R05332, EC 2.3.1.157). Catalysed by bifunctional UDP-N-acetylglucosamine pyrophosphorylase / glucosamine-1-phosphate N-acetyltransferase: J172_03820.
4) N-Acetyl-alpha-D-glucosamine 1-phosphate <=> UDP-N-acetyl-alpha-D-glucosamine. UTP + N-Acetyl-alpha-D-glucosamine 1-phosphate <=> Diphosphate + UDP-N-acetyl-alpha-D-glucosamine (R00416, EC 2.7.7.23). Catalysed by bifunctional UDP-N-acetylglucosamine pyrophosphorylase / glucosamine-1-phosphate N-acetyltransferase: J172_03820.
5) UDP-N-acetyl-alpha-D-glucosamine <=> UDP-N-acetyl-3-(1-carboxyvinyl)-D-glucosamine. Phosphoenolpyruvate + UDP-N-acetyl-alpha-D-glucosamine <=> UDP-N-acetyl-3-(1-carboxyvinyl)-D-glucosamine + Orthophosphate (R00660, EC 2.5.1.7). Catalysed by UDP-N-acetylglucosamine 1-carboxyvinyltransferase: J172_03141.
6) UDP-N-acetyl-3-(1-carboxyvinyl)-D-glucosamine <=> UDP-N-acetylmuramate. UDP-N-acetylmuramate + NAD+ <=> UDP-N-acetyl-3-(1-carboxyvinyl)-D-glucosamine + NADH + H+ (R03191, EC 1.3.1.98). Catalysed by UDP-N-acetylmuramate dehydrogenase: J172_01951. Alternatively: UDP-N-acetylmuramate + NADP+ <=> UDP-N-acetyl-3-(1-carboxyvinyl)-D-glucosamine + NADPH + H+ (R03192, EC 1.3.1.98). Catalysed by UDP-N-acetylmuramate dehydrogenase: J172_01951.

[Reaction sequence 23]
1) Chorismate <=> Anthranilate. Chorismate + Ammonia <=> Anthranilate + Pyruvate + H2O (R00985, EC 4.1.3.27). Catalysed by anthranilate synthase component I: J172_00590; anthranilate synthase component II: J172_00592. Alternatively: Chorismate + L-Glutamine <=> Anthranilate + Pyruvate + L-Glutamate (R00986, EC 4.1.3.27). Catalysed by anthranilate synthase component I: J172_00590; anthranilate synthase component II: J172_00592.
2) Anthranilate <=> N-(5-Phospho-D-ribosyl)anthranilate. N-(5-Phospho-D-ribosyl)anthranilate + Diphosphate <=> Anthranilate + 5-Phospho-alpha-D-ribose 1-diphosphate (R01073, EC 2.4.2.18). Catalysed by anthranilate phosphoribosyltransferase: J172_00594.
3) N-(5-Phospho-D-ribosyl)anthranilate <=> 1-(2-Carboxyphenylamino)-1-deoxy-D-ribulose 5-phosphate (R03509, EC 5.3.1.24). Catalysed by phosphoribosylanthranilate isomerase: J172_02891.
4) 1-(2-Carboxyphenylamino)-1-deoxy-D-ribulose 5-phosphate <=> Indoleglycerol phosphate. 1-(2-Carboxyphenylamino)-1-deoxy-D-ribulose 5-phosphate <=> Indoleglycerol phosphate + CO2 + H2O (R03508, EC 4.1.1.48). Catalysed by indole-3-glycerol phosphate synthase: J172_00595.
5) Indoleglycerol phosphate <=> L-Tryptophan. L-Serine + Indoleglycerol phosphate <=> L-Tryptophan + D-Glyceraldehyde 3-phosphate + H2O (R02722, EC 4.2.1.20). Catalysed by tryptophan synthase alpha chain: J172_02887; tryptophan synthase beta chain: J172_02889.

[Reaction sequence 24]
1) Acetyl-CoA + Oxaloacetate <=> Citrate. Reaction R00351 (J172_03563, J172_01263), as in step 1 of reaction sequence 3.
2) Citrate <=> cis-Aconitate. Reaction R01325 (J172_02029, J172_02032), as in step 2 of reaction sequence 3.
3) cis-Aconitate <=> Isocitrate. Reaction R01900 (J172_02029, J172_02032), as in step 2 of reaction sequence 3.
4) Isocitrate <=> Glyoxylate. Isocitrate <=> Succinate + Glyoxylate (R00479, EC 4.1.3.1). Catalysed by isocitrate/methylisocitrate lyase: J172_00366.
5) Acetyl-CoA + Glyoxylate <=> (S)-Malate. (S)-Malate + CoA <=> Acetyl-CoA + H2O + Glyoxylate (R00472, EC 2.3.3.9). Catalysed by malate synthase: J172_00365.
6) (S)-Malate <=> Oxaloacetate. Reaction R00342 (J172_01124), as in step 10 of reaction sequence 3.

[Reaction sequence 25]
1) L-Aspartate <=> 4-Phospho-L-aspartate. Reaction R00480 (J172_01967, J172_03087), as in step 1 of reaction sequence 10.
2) 4-Phospho-L-aspartate <=> L-Aspartate 4-semialdehyde. Reaction R02291 (J172_02896), as in step 2 of reaction sequence 10.
3) L-Aspartate 4-semialdehyde <=> L-Homoserine. L-Homoserine + NAD+ <=> L-Aspartate 4-semialdehyde + NADH + H+ (R01773, EC 1.1.1.3). Catalysed by homoserine dehydrogenase: J172_03215; bifunctional aspartokinase / homoserine dehydrogenase 1: J172_01967. Alternatively: L-Homoserine + NADP+ <=> L-Aspartate 4-semialdehyde + NADPH + H+ (R01775, EC 1.1.1.3). Catalysed by homoserine dehydrogenase: J172_03215; bifunctional aspartokinase / homoserine dehydrogenase 1: J172_01967.
4) L-Homoserine <=> O-Phospho-L-homoserine. ATP + L-Homoserine <=> ADP + O-Phospho-L-homoserine (R01771, EC 2.7.1.39). Catalysed by homoserine kinase: J172_01968.
5) O-Phospho-L-homoserine <=> L-Threonine. O-Phospho-L-homoserine + H2O <=> L-Threonine + Orthophosphate (R01466, EC 4.2.3.1). Catalysed by threonine synthase: J172_01970.

[Reaction sequence 26]
1) UDP <=> dUDP. Reaction R02018 (J172_04243, J172_04242), as in step 7 of reaction sequence 16.
2) dUDP <=> dUTP. Reaction R02331 (J172_02165), as in step 8 of reaction sequence 16.
3) dUTP <=> dUMP. dUTP + H2O <=> dUMP + Diphosphate (R02100, EC 3.6.1.23). Catalysed by dUTP diphosphatase: J172_04082.
4) dUMP <=> dTMP. dUMP + 5,10-Methylenetetrahydrofolate <=> Dihydrofolate + dTMP (R02101, EC 2.1.1.45). Catalysed by thymidylate synthase: J172_00960.
5) dTMP <=> dTDP. ATP + dTMP <=> ADP + dTDP (R02094, EC 2.7.4.9). Catalysed by dTMP kinase: J172_04183.
6) dTDP <=> dTTP. ATP + dTDP <=> ADP + dTTP (R02093, EC 2.7.4.6). Catalysed by nucleoside-diphosphate kinase: J172_02165.

[Reaction sequence 27 (genes listed for only part of it)]
1) AMP <=> IMP. Reaction R00181. No gene is listed for this step.
2) IMP <=> Inosine. IMP + H2O <=> Inosine + Orthophosphate (R01126, EC 3.1.3.5). Catalysed by 5'-nucleotidase: J172_01739; 5'/3'-nucleotidase: J172_01870.
3) From the substrate of step 1: AMP <=> Adenosine. AMP + H2O <=> Adenosine + Orthophosphate (R00183, EC 3.1.3.5). Catalysed by 5'-nucleotidase: J172_01739; 5'/3'-nucleotidase: J172_01870.
4) Adenosine <=> Inosine. Adenosine + H2O <=> Inosine + Ammonia (R01560, EC 3.5.4.4). Catalysed by adenosine deaminase: J172_00418; purine-nucleoside/S-methyl-5'-thioadenosine phosphorylase / adenosine deaminase: J172_03391.
5) Inosine <=> Hypoxanthine. Inosine + Orthophosphate <=> Hypoxanthine + alpha-D-Ribose 1-phosphate (R01863, EC 2.4.2.1). Catalysed by purine-nucleoside/S-methyl-5'-thioadenosine phosphorylase / adenosine deaminase: J172_03391.
6) Hypoxanthine <=> Xanthine. Hypoxanthine + NAD+ + H2O <=> Xanthine + NADH + H+ (R01768, EC 1.17.1.4). Catalysed by xanthine dehydrogenase YagR molybdenum-binding subunit: J172_01315, J172_03068; xanthine dehydrogenase YagS FAD-binding subunit: J172_01316, J172_03069; xanthine dehydrogenase YagT iron-sulfur-binding subunit: J172_01317, J172_03070.
7) Xanthine <=> Urate. Xanthine + NAD+ + H2O <=> Urate + NADH + H+ (R02103, EC 1.17.1.4). Catalysed by xanthine dehydrogenase YagR molybdenum-binding subunit: J172_01315, J172_03068; xanthine dehydrogenase YagS FAD-binding subunit: J172_01316, J172_03069; xanthine dehydrogenase YagT iron-sulfur-binding subunit: J172_01317, J172_03070.

[Reaction sequence 28]
1) IMP <=> Xanthosine 5'-phosphate. IMP + NAD+ + H2O <=> Xanthosine 5'-phosphate + NADH + H+ (R01130, EC 1.1.1.205). Catalysed by IMP dehydrogenase: J172_02451.
2) Xanthosine 5'-phosphate <=> GMP. ATP + Xanthosine 5'-phosphate + Ammonia <=> AMP + Diphosphate + GMP (R01230, EC 6.3.5.2). Catalysed by GMP synthase (glutamine-hydrolysing): J172_02450, J172_04387. Alternatively: ATP + Xanthosine 5'-phosphate + L-Glutamine + H2O <=> AMP + Diphosphate + GMP + L-Glutamate (R01231, EC 6.3.5.2). Catalysed by GMP synthase (glutamine-hydrolysing): J172_02450, J172_04387.
3) GMP <=> GDP. ATP + GMP <=> ADP + GDP (R00332, EC 2.7.4.8). Catalysed by guanylate kinase: J172_03570.
4) GDP <=> GTP. ATP + GDP <=> ADP + GTP (R00330, EC 2.7.4.6). Catalysed by nucleoside-diphosphate kinase: J172_02165.

[Reaction sequence 29]
1) UMP <=> UDP. ATP + UMP <=> ADP + UDP (R00158, EC 2.7.4.22). Catalysed by uridylate kinase: J172_01556.
2) UDP <=> UTP. ATP + UDP <=> ADP + UTP (R00156, EC 2.7.4.6). Catalysed by nucleoside-diphosphate kinase: J172_02165.
3) UTP <=> CTP. ATP + UTP + Ammonia <=> ADP + Orthophosphate + CTP (R00571, EC 6.3.4.2). Catalysed by CTP synthase: J172_01861. Alternatively: ATP + UTP + L-Glutamine + H2O <=> ADP + Orthophosphate + CTP + L-Glutamate (R00573, EC 6.3.4.2). Catalysed by CTP synthase: J172_01861.
4) CTP <=> CDP. ATP + CDP <=> ADP + CTP (R00570, EC 2.7.4.6). Catalysed by nucleoside-diphosphate kinase: J172_02165.

[Reaction sequence 30]
1) D-Glucuronate <=> D-Fructuronate (R01482, EC 5.3.1.12). Catalysed by glucuronate isomerase: J172_04422.
2) D-Fructuronate <=> D-Mannonate. D-Mannonate + NAD+ <=> D-Fructuronate + NADH + H+ (R02454, EC 1.1.1.57). Catalysed by fructuronate reductase: J172_04405.
3) D-Mannonate <=> 2-Dehydro-3-deoxy-D-gluconate. D-Mannonate <=> 2-Dehydro-3-deoxy-D-gluconate + H2O (R05606, EC 4.2.1.8). Catalysed by mannonate dehydratase: J172_04402.
4) 2-Dehydro-3-deoxy-D-gluconate <=> 2-Dehydro-3-deoxy-6-phospho-D-gluconate. ATP + 2-Dehydro-3-deoxy-D-gluconate <=> ADP + 2-Dehydro-3-deoxy-6-phospho-D-gluconate (R01541, EC 2.7.1.45). Catalysed by 2-dehydro-3-deoxygluconokinase: J172_00249.
5) 2-Dehydro-3-deoxy-6-phospho-D-gluconate <=> Pyruvate + D-Glyceraldehyde 3-phosphate. 2-Dehydro-3-deoxy-6-phospho-D-gluconate <=> D-Glyceraldehyde 3-phosphate + Pyruvate (R05605, EC 4.1.2.14). Catalysed by 2-dehydro-3-deoxyphosphogluconate aldolase / (4S)-4-hydroxy-2-oxoglutarate aldolase: J172_02217.

[Reaction sequence 31]
1) L-Tyrosine <=> 3-(4-Hydroxyphenyl)pyruvate. L-Tyrosine + 2-Oxoglutarate <=> 3-(4-Hydroxyphenyl)pyruvate + L-Glutamate (R00734, EC 2.6.1.57, 2.6.1.9). Catalysed by histidinol-phosphate aminotransferase: J172_01771, J172_01977, J172_03598; aromatic-amino-acid transaminase: J172_00230.
2) 3-(4-Hydroxyphenyl)pyruvate <=> Homogentisate. 3-(4-Hydroxyphenyl)pyruvate + Oxygen <=> Homogentisate + CO2 (R02521, EC 1.13.11.27). Catalysed by 4-hydroxyphenylpyruvate dioxygenase: J172_00567.
3) Homogentisate <=> 4-Maleylacetoacetate. Homogentisate + Oxygen <=> 4-Maleylacetoacetate (R02519, EC 1.13.11.5). Catalysed by homogentisate 1,2-dioxygenase: J172_00568.
4) 4-Maleylacetoacetate <=> 4-Fumarylacetoacetate (R03181, EC 5.2.1.2). Catalysed by maleylacetoacetate isomerase: J172_03784.
5) 4-Fumarylacetoacetate <=> Acetoacetate + Fumarate. Acetoacetate + Fumarate <=> 4-Fumarylacetoacetate + H2O (R01364, EC 3.7.1.2). Catalysed by fumarylacetoacetate (FAA) hydrolase: J172_03785.

[Reaction sequence 32]
1) L-Histidine <=> Urocanate. L-Histidine <=> Urocanate + Ammonia (R01168, EC 4.3.1.3). Catalysed by histidine ammonia-lyase: J172_01781.
2) Urocanate <=> 4-Imidazolone-5-propanoate. 4-Imidazolone-5-propanoate <=> Urocanate + H2O (R02914, EC 4.2.1.49). Catalysed by urocanate hydratase: J172_01779.
3) 4-Imidazolone-5-propanoate <=> N-Formimino-L-glutamate. 4-Imidazolone-5-propanoate + H2O <=> N-Formimino-L-glutamate (R02288, EC 3.5.2.7). Catalysed by imidazolonepropionase: J172_01782.
4) N-Formimino-L-glutamate <=> N-Formyl-L-glutamate. N-Formimino-L-glutamate + H2O <=> N-Formyl-L-glutamate + Ammonia (R02286, EC 3.5.3.13). Catalysed by formimidoylglutamate deiminase: J172_01783.
5) N-Formyl-L-glutamate <=> L-Glutamate. N-Formyl-L-glutamate + H2O <=> Formate + L-Glutamate (R00525, EC 3.5.1.68). Catalysed by N-formylglutamate deformylase: J172_01780.

[Reaction sequence 33]
1) L-Valine <=> 3-Methyl-2-oxobutanoic acid. Reaction R01214 (J172_01044), as in step 5 of reaction sequence 7.
2) 3-Methyl-2-oxobutanoic acid <=> 2-Dehydropantoate. 5,10-Methylenetetrahydrofolate + 3-Methyl-2-oxobutanoic acid + H2O <=> Tetrahydrofolate + 2-Dehydropantoate (R01226, EC 2.1.2.11). Catalysed by 3-methyl-2-oxobutanoate hydroxymethyltransferase: J172_01933.
3) 2-Dehydropantoate <=> (R)-Pantoate. (R)-Pantoate + NADP+ <=> 2-Dehydropantoate + NADPH + H+ (R02472, EC 1.1.1.169). Catalysed by 2-dehydropantoate 2-reductase: J172_04236.
4) New starting compound: L-Aspartate <=> beta-Alanine. L-Aspartate <=> beta-Alanine + CO2 (R00489, EC 4.1.1.11). Catalysed by aspartate 1-decarboxylase: J172_01935.
5) (R)-Pantoate + beta-Alanine <=> Pantothenate. ATP + (R)-Pantoate + beta-Alanine <=> AMP + Diphosphate + Pantothenate (R02473, EC 6.3.2.1). Catalysed by pantoate--beta-alanine ligase: J172_01934.

[Reaction sequence 34]
1) Pantothenate <=> D-4'-Phosphopantothenate. ATP + Pantothenate <=> ADP + D-4'-Phosphopantothenate (R03018, EC 2.7.1.33). Catalysed by type III pantothenate kinase: J172_04186.
2) D-4'-Phosphopantothenate <=> (R)-4'-Phosphopantothenoyl-L-cysteine. CTP + D-4'-Phosphopantothenate + L-Cysteine <=> CMP + Diphosphate + (R)-4'-Phosphopantothenoyl-L-cysteine (R04231, EC 6.3.2.5). Catalysed by phosphopantothenoylcysteine decarboxylase / phosphopantothenate---cysteine ligase: J172_04083.
3) (R)-4'-Phosphopantothenoyl-L-cysteine <=> Pantetheine 4'-phosphate. (R)-4'-Phosphopantothenoyl-L-cysteine <=> Pantetheine 4'-phosphate + CO2 (R03269, EC 4.1.1.36). Catalysed by phosphopantothenoylcysteine decarboxylase / phosphopantothenate---cysteine ligase: J172_04083.
4) Pantetheine 4'-phosphate <=> Dephospho-CoA. ATP + Pantetheine 4'-phosphate <=> Diphosphate + Dephospho-CoA (R03035, EC 2.7.7.3). Catalysed by pantetheine-phosphate adenylyltransferase: J172_02695.
5) Dephospho-CoA <=> CoA. ATP + Dephospho-CoA <=> ADP + CoA (R00130, EC 2.7.1.24). Catalysed by dephospho-CoA kinase: J172_03423.

[Reaction sequence 35]
1) Pimeloyl-[acyl-carrier protein] <=> 8-Amino-7-oxononanoate. Pimeloyl-[acyl-carrier protein] + L-Alanine <=> 8-Amino-7-oxononanoate + Acyl-carrier protein + CO2 (R10124, EC 2.3.1.47). Catalysed by 8-amino-7-oxononanoate synthase: J172_00500.
2) New starting compound: Pimeloyl-CoA <=> 8-Amino-7-oxononanoate. Pimeloyl-CoA + L-Alanine <=> 8-Amino-7-oxononanoate + CoA + CO2 (R03210, EC 2.3.1.47). Catalysed by 8-amino-7-oxononanoate synthase: J172_00500.
3) 8-Amino-7-oxononanoate <=> 7,8-Diaminononanoate. S-Adenosyl-L-methionine + 8-Amino-7-oxononanoate <=> S-Adenosyl-4-methylthio-2-oxobutanoate + 7,8-Diaminononanoate (R03231, EC 2.6.1.62). Catalysed by adenosylmethionine---8-amino-7-oxononanoate aminotransferase: J172_03245.
4) 7,8-Diaminononanoate <=> Dethiobiotin. ATP + 7,8-Diaminononanoate + CO2 <=> ADP + Orthophosphate + Dethiobiotin (R03182, EC 6.3.3.3). Catalysed by dethiobiotin synthetase: J172_03792.
5) Dethiobiotin <=> Biotin. Dethiobiotin + Sulfur donor + 2 S-Adenosyl-L-methionine + 2 e- + 2 H+ <=> Biotin + 2 L-Methionine + 2 5'-Deoxyadenosine (R01078, EC 2.8.1.6). Catalysed by biotin synthase: J172_00501.

[Reaction sequence 36]
1) D-Galactonate <=> 2-Dehydro-3-deoxy-D-galactonate. D-Galactonate <=> 2-Dehydro-3-deoxy-D-galactonate + H2O (R03033, EC 4.2.1.6). Catalysed by galactonate dehydratase: J172_01910.
2) 2-Dehydro-3-deoxy-D-galactonate <=> 2-Dehydro-3-deoxy-6-phospho-D-galactonate. ATP + 2-Dehydro-3-deoxy-D-galactonate <=> ADP + 2-Dehydro-3-deoxy-6-phospho-D-galactonate (R03387, EC 2.7.1.58). Catalysed by 2-dehydro-3-deoxygalactonokinase: J172_01908.
3) 2-Dehydro-3-deoxy-6-phospho-D-galactonate <=> D-Glyceraldehyde 3-phosphate. 2-Dehydro-3-deoxy-6-phospho-D-galactonate <=> Pyruvate + D-Glyceraldehyde 3-phosphate (R01064, EC 4.1.2.21). Catalysed by 2-dehydro-3-deoxyphosphogalactonate aldolase: J172_01911.
4) D-Glyceraldehyde 3-phosphate <=> 3-Phospho-D-glyceroyl phosphate. Reaction R01061 (J172_03526), as in step 6 of reaction sequence 9.
5) 3-Phospho-D-glyceroyl phosphate <=> 3-Phospho-D-glycerate. Reaction R01512 (J172_03521), as in step 7 of reaction sequence 9.

[Reaction sequence 37]
1) GTP <=> (8S)-3',8-Cyclo-7,8-dihydroguanosine 5'-triphosphate. GTP + S-Adenosyl-L-methionine + Reduced acceptor <=> (8S)-3',8-Cyclo-7,8-dihydroguanosine 5'-triphosphate + 5'-Deoxyadenosine + L-Methionine + Acceptor (R09394, EC 4.1.99.22). Catalysed by GTP 3',8-cyclase: J172_01222.
2) (8S)-3',8-Cyclo-7,8-dihydroguanosine 5'-triphosphate <=> Precursor Z. (8S)-3',8-Cyclo-7,8-dihydroguanosine 5'-triphosphate + H2O <=> Precursor Z + Diphosphate (R11372, EC 4.6.1.17). Catalysed by cyclic pyranopterin monophosphate synthase: J172_01223.
3) Precursor Z <=> Molybdopterin. Precursor Z + 2 Thiocarboxy-[sulfur-carrier protein] <=> Molybdopterin + 2 Sulfur-carrier protein (R09395, EC 2.8.1.12). Catalysed by molybdopterin synthase catalytic subunit: J172_01225.
4) Molybdopterin <=> Adenylated molybdopterin. ATP + Molybdopterin <=> Diphosphate + Adenylated molybdopterin (R09726, EC 2.7.7.75). Catalysed by molybdopterin adenylyltransferase: J172_01059.
5) Adenylated molybdopterin <=> Molybdoenzyme molybdenum cofactor. Adenylated molybdopterin + Molybdate <=> Molybdoenzyme molybdenum cofactor + AMP + H2O (R09735, EC 2.10.1.1). Catalysed by molybdopterin molybdotransferase: J172_02172, J172_02182.

[Reaction sequence 38]
1) L-Methionine <=> S-Adenosyl-L-methionine. Reaction R00177 (J172_00930), as in step 1 of reaction sequence 14.
2) S-Adenosyl-L-methionine <=> S-Adenosyl-L-homocysteine. S-Adenosyl-L-methionine + DNA cytosine <=> S-Adenosyl-L-homocysteine + 5-Methylcytosine in DNA (R04858, EC 2.1.1.37). Catalysed by DNA (cytosine-5)-methyltransferase 1: J172_02367.
3) S-Adenosyl-L-homocysteine <=> L-Homocysteine. S-Adenosyl-L-homocysteine + H2O <=> Adenosine + L-Homocysteine (R00192, EC 3.13.2.1). Catalysed by adenosylhomocysteinase: J172_00921.
4) L-Serine + L-Homocysteine <=> L-Cystathionine. L-Serine + L-Homocysteine <=> L-Cystathionine + H2O (R01290, EC 4.2.1.22). Catalysed by cystathionine beta-synthase: J172_03779.

[Reaction sequence 39]
1) IMP <=> N6-(1,2-Dicarboxyethyl)-AMP. GTP + IMP + L-Aspartate <=> GDP + Orthophosphate + N6-(1,2-Dicarboxyethyl)-AMP (R01135, EC 6.3.4.4). Catalysed by adenylosuccinate synthase: J172_01284.
2) N6-(1,2-Dicarboxyethyl)-AMP <=> AMP. N6-(1,2-Dicarboxyethyl)-AMP <=> Fumarate + AMP (R01083, EC 4.3.2.2). Catalysed by adenylosuccinate lyase: J172_01682.
3) AMP <=> ADP. ATP + AMP <=> 2 ADP (R00127, EC 2.7.4.3). Catalysed by adenylate kinase: J172_03612.
4) ADP <=> ATP. ATP + NDP <=> ADP + Nucleoside triphosphate (R00331, EC 2.7.4.6). Catalysed by nucleoside-diphosphate kinase: J172_02165.

[Reaction sequence 40]
1) D-Ribulose 5-phosphate <=> D-Arabinose 5-phosphate. D-Arabinose 5-phosphate <=> D-Ribulose 5-phosphate (R01530, EC 5.3.1.13). Catalysed by arabinose-5-phosphate isomerase: J172_03143.
2) D-Arabinose 5-phosphate <=> 3-Deoxy-D-manno-octulosonate 8-phosphate. 3-Deoxy-D-manno-octulosonate 8-phosphate + Orthophosphate <=> Phosphoenolpyruvate + D-Arabinose 5-phosphate + H2O (R03254, EC 2.5.1.55). Catalysed by 2-dehydro-3-deoxyphosphooctonate aldolase (KDO 8-P synthase): J172_01862.
3) 3-Deoxy-D-manno-octulosonate 8-phosphate <=> 3-Deoxy-D-manno-octulosonate. 3-Deoxy-D-manno-octulosonate 8-phosphate + H2O <=> 3-Deoxy-D-manno-octulosonate + Orthophosphate (R03350, EC 3.1.3.45). Catalysed by 3-deoxy-D-manno-octulosonate 8-phosphate phosphatase (KDO 8-P phosphatase): J172_03144.
4) 3-Deoxy-D-manno-octulosonate <=> CMP-3-deoxy-D-manno-octulosonate. CTP + 3-Deoxy-D-manno-octulosonate <=> Diphosphate + CMP-3-deoxy-D-manno-octulosonate (R03351, EC 2.7.7.38). Catalysed by 3-deoxy-manno-octulosonate cytidylyltransferase (CMP-KDO synthetase): J172_02240.

[Reaction sequence 41]
1) Sulfate <=> Adenylyl sulfate. ATP + Sulfate <=> Diphosphate + Adenylyl sulfate (R00529, EC 2.7.7.4). Catalysed by bifunctional enzyme CysN/CysC: J172_03503; sulfate adenylyltransferase subunit 2: J172_03504.
2) Adenylyl sulfate <=> 3'-Phosphoadenylyl sulfate. ATP + Adenylyl sulfate <=> ADP + 3'-Phosphoadenylyl sulfate (R00509, EC 2.7.1.25). Catalysed by bifunctional enzyme CysN/CysC: J172_03503.
3) 3'-Phosphoadenylyl sulfate <=> Sulfite. Thioredoxin + 3'-Phosphoadenylyl sulfate <=> Thioredoxin disulfide + Sulfite + Adenosine 3',5'-bisphosphate (R02021, EC 1.8.4.8). Catalysed by phosphoadenosine phosphosulfate reductase: J172_03507.
4) Sulfite <=> Hydrogen sulfide. Hydrogen sulfide + 3 NADP+ + 3 H2O <=> Sulfite + 3 NADPH + 3 H+ (R00858, EC 1.8.1.2). Catalysed by sulfite reductase (NADPH) flavoprotein alpha-component: J172_03124, J172_03505, J172_04204; sulfite reductase (NADPH) hemoprotein beta-component: J172_03506.

[Reaction sequence 42]
1) Glycine + Lipoylprotein <=> [Protein]-S8-aminomethyldihydrolipoyllysine + CO2 (R03425, EC 1.4.4.2). Catalysed by glycine cleavage system P protein (glycine dehydrogenase): J172_01344.
2) [Protein]-S8-aminomethyldihydrolipoyllysine + Tetrahydrofolate <=> Dihydrolipoylprotein + 5,10-Methylenetetrahydrofolate + Ammonia (R04125, EC 2.1.2.10). Catalysed by glycine cleavage system T protein (aminomethyltransferase): J172_03238.
3) Dihydrolipoylprotein <=> Lipoylprotein. Dihydrolipoylprotein + NAD+ <=> Lipoylprotein + NADH + H+ (R03815, EC 1.8.1.4). Catalysed by dihydrolipoyl dehydrogenase: J172_01676, J172_03834.
4) From the substrate of step 2: Glycine + Tetrahydrofolate <=> Ammonia + 5,10-Methylenetetrahydrofolate. Glycine + Tetrahydrofolate + NAD+ <=> 5,10-Methylenetetrahydrofolate + Ammonia + CO2 + NADH + H+ (R01221, EC 1.4.1.27). Catalysed by glycine cleavage system P protein (glycine dehydrogenase): J172_01344; dihydrolipoyl dehydrogenase: J172_01676, J172_03834; glycine cleavage system T protein (aminomethyltransferase): J172_03238; glycine cleavage system H protein: J172_03237.

[Reaction sequence 43]
1) 3-Methyl-2-oxobutanoic acid + Acetyl-CoA <=> alpha-Isopropylmalate. alpha-Isopropylmalate + CoA <=> Acetyl-CoA + 3-Methyl-2-oxobutanoic acid + H2O (R01213, EC 2.3.3.13). Catalysed by 2-isopropylmalate synthase: J172_03631.
2) alpha-Isopropylmalate => (2R,3S)-3-Isopropylmalate. alpha-Isopropylmalate <=> 2-Isopropylmaleate + H2O (R03968, EC 4.2.1.33). Catalysed by 3-isopropylmalate/(R)-2-methylmalate dehydratase large subunit: J172_03634; 3-isopropylmalate/(R)-2-methylmalate dehydratase small subunit: J172_03633. Then: (2R,3S)-3-Isopropylmalate <=> 2-Isopropylmaleate + H2O (R04001, EC 4.2.1.33). Catalysed by 3-isopropylmalate/(R)-2-methylmalate dehydratase large subunit: J172_03634; 3-isopropylmalate/(R)-2-methylmalate dehydratase small subunit: J172_03633.
3) (2R,3S)-3-Isopropylmalate <=> 4-Methyl-2-oxopentanoate. (2R,3S)-3-Isopropylmalate + NAD+ <=> (2S)-2-Isopropyl-3-oxosuccinate + NADH + H+ (R04426, EC 1.1.1.85). Catalysed by 3-isopropylmalate dehydrogenase: J172_03632. Then: 4-Methyl-2-oxopentanoate + CO2 <=> (2S)-2-Isopropyl-3-oxosuccinate (R01652). Non-enzymatic.

[Reaction sequence 44 (genes listed for only part of it)]
1) Acetyl-CoA <=> Malonyl-CoA. ATP + Acetyl-CoA + HCO3- <=> ADP + Orthophosphate + Malonyl-CoA (R00742, EC 6.4.1.2). Catalysed by acetyl-CoA carboxylase, biotin carboxylase subunit: J172_00642; acetyl-CoA carboxylase carboxyl transferase subunit alpha: J172_01542; acetyl-CoA carboxylase carboxyl transferase subunit beta: J172_02886; acetyl-CoA carboxylase biotin carboxyl carrier protein: J172_00644.
2) Malonyl-CoA <=> Malonyl-[acyl-carrier protein]. Malonyl-CoA + Acyl-carrier protein <=> CoA + Malonyl-[acyl-carrier protein] (R01626, EC 2.3.1.39). Catalysed by [acyl-carrier-protein] S-malonyltransferase: J172_00679, J172_01251.
3) From the substrate of step 1: Acetyl-CoA <=> Acetyl-[acyl-carrier protein]. Reaction R01624. No gene is listed for this step.
4) Acetyl-[acyl-carrier protein] + Malonyl-[acyl-carrier protein] <=> Acetoacetyl-[acp]. Reaction R04355 (J172_03800, J172_04254, J172_01254), as in step 1 of reaction sequence 1.
Alternative to steps 3-4: Acetyl-CoA + Malonyl-[acyl-carrier protein] <=> Acetoacetyl-[acp]. Acetyl-CoA + Malonyl-[acyl-carrier protein] <=> Acetoacetyl-[acp] + CoA + CO2 (R10707, EC 2.3.1.180). Catalysed by 3-oxoacyl-[acyl-carrier-protein] synthase III: J172_01249, J172_02112, J172_02743.

[Reaction sequence 45]
1) D-Glucose 1-phosphate <=> dTDP-glucose. dTTP + D-Glucose 1-phosphate <=> Diphosphate + dTDP-glucose (R02328, EC 2.7.7.24). Catalysed by glucose-1-phosphate thymidylyltransferase: J172_03759.
2) dTDP-glucose <=> dTDP-4-oxo-6-deoxy-D-glucose. dTDP-glucose <=> dTDP-4-oxo-6-deoxy-D-glucose + H2O (R06513, EC 4.2.1.46). Catalysed by dTDP-glucose 4,6-dehydratase: J172_03760.
3) dTDP-4-oxo-6-deoxy-D-glucose <=> dTDP-4-dehydro-beta-L-rhamnose (R06514, EC 5.1.3.13). Catalysed by dTDP-4-dehydrorhamnose 3,5-epimerase: J172_03758.
4) dTDP-4-dehydro-beta-L-rhamnose <=> dTDP-L-rhamnose. dTDP-L-rhamnose + NADP+ <=> dTDP-4-dehydro-beta-L-rhamnose + NADPH + H+ (R02777, EC 1.1.1.133). Catalysed by dTDP-4-dehydrorhamnose reductase: J172_03757.

[Reaction sequence 46]
1) Octanoyl-[acp] <=> [Lipoyl-carrier protein E2]-N6-octanoyl-L-lysine. Octanoyl-[acp] + Lipoyl-carrier protein E2 <=> [Lipoyl-carrier protein E2]-N6-octanoyl-L-lysine + Acyl-carrier protein (R12427, EC 2.3.1.181). Catalysed by lipoyl(octanoyl) transferase: J172_00779.
2) [Lipoyl-carrier protein E2]-N6-octanoyl-L-lysine <=> Enzyme N6-(dihydrolipoyl)lysine. [Lipoyl-carrier protein E2]-N6-octanoyl-L-lysine + [Fe-S] cluster scaffold protein carrying a [4Fe-4S]2+ cluster + 2 S-Adenosyl-L-methionine + 2 Reduced [2Fe-2S] ferredoxin + 8 H+ <=> Enzyme N6-(dihydrolipoyl)lysine + [Fe-S] cluster scaffold protein + 2 Hydrogen sulfide + 4 Fe2+ + 2 L-Methionine + 2 5'-Deoxyadenosine + 2 Oxidized [2Fe-2S] ferredoxin (R12423, EC 2.8.1.8). Catalysed by lipoyl synthase: J172_00780.
3) From the substrate of step 1: Octanoyl-[acp] <=> [Glycine cleavage system H]-N6-octanoyl-L-lysine. Octanoyl-[acp] + Glycine cleavage system H <=> [Glycine cleavage system H]-N6-octanoyl-L-lysine + Acyl-carrier protein (R12428, EC 2.3.1.181). Catalysed by lipoyl(octanoyl) transferase: J172_00779.
4) [Glycine cleavage system H]-N6-octanoyl-L-lysine <=> Dihydrolipoylprotein. [Glycine cleavage system H]-N6-octanoyl-L-lysine + [Fe-S] cluster scaffold protein carrying a [4Fe-4S]2+ cluster + 2 S-Adenosyl-L-methionine + 2 Reduced [2Fe-2S] ferredoxin + 8 H+ <=> Dihydrolipoylprotein + [Fe-S] cluster scaffold protein + 2 Hydrogen sulfide + 4 Fe2+ + 2 L-Methionine + 2 5'-Deoxyadenosine + 2 Oxidized [2Fe-2S] ferredoxin (R12424, EC 2.8.1.8). Catalysed by lipoyl synthase: J172_00780.

[Reaction sequence 47]
1) Hydroxyproline <=> cis-4-Hydroxy-D-proline (R03296, EC 5.1.1.8). Catalysed by 4-hydroxyproline epimerase: J172_02722.
2) cis-4-Hydroxy-D-proline <=> 1-Pyrroline-4-hydroxy-2-carboxylate. cis-4-Hydroxy-D-proline + Acceptor <=> 1-Pyrroline-4-hydroxy-2-carboxylate + Reduced acceptor (R11428, EC 1.5.99.-). Catalysed by D-hydroxyproline dehydrogenase subunit beta: J172_02721; D-hydroxyproline dehydrogenase subunit alpha: J172_02719; D-hydroxyproline dehydrogenase subunit gamma: J172_02720.
3) 1-Pyrroline-4-hydroxy-2-carboxylate <=> 2,5-Dioxopentanoate. 1-Pyrroline-4-hydroxy-2-carboxylate + H2O <=> 2,5-Dioxopentanoate + Ammonia (R02280, EC 3.5.4.22). Catalysed by 1-pyrroline-4-hydroxy-2-carboxylate deaminase: J172_02718.
4) 2,5-Dioxopentanoate <=> 2-Oxoglutarate. 2,5-Dioxopentanoate + NADP+ + H2O <=> 2-Oxoglutarate + NADPH + H+ (R00264, EC 1.2.1.26, 1.2.1.3). Catalysed by aldehyde dehydrogenase (NAD+): J172_01000, J172_04410; 2,5-dioxopentanoate dehydrogenase: J172_02717.

[Reaction sequence 48]
1) 1,6-Anhydro-N-acetyl-beta-muramate <=> N-Acetylmuramic acid 6-phosphate. ATP + 1,6-Anhydro-N-acetyl-beta-muramate + H2O <=> ADP + N-Acetylmuramic acid 6-phosphate (R12755, EC 2.7.1.170). Catalysed by anhydro-N-acetylmuramic acid kinase: J172_04068.
2) N-Acetylmuramic acid 6-phosphate <=> N-Acetylmuramate. N-Acetylmuramic acid 6-phosphate + H2O <=> N-Acetylmuramate + Orthophosphate (R11785, EC 3.1.3.105). Catalysed by N-acetyl-D-muramate 6-phosphate phosphatase: J172_02539.

Name of this pathway: Metabolic pathways - Xanthomonas citri pv. citri mf20
KEGG pathway xcf01100
